2015_10_06_model (marichards/methanococcus), a genome-scale metabolic model of an organism or community that the file does not name: subsystems with one or two reactions

Protocatechuate branch of beta-ketoadipate pathway
1. 4-Carboxymuconolactone carboxy-lyase (rxn02483[c0]), EC 4.1.1.44
   H+ + 4-Carboxymuconolactone -> 3-oxoadipate-enol-lactone + CO2  (cytosol)
   Genes: mmp0807 or mmp0486

Glyoxylate Bypass
1. (S)-malate:NAD+ oxidoreductase (rxn00248[c0]), EC 1.1.1.37
   H+ + Oxaloacetate + NADH -> L-Malate + NAD  (cytosol)
   Genes: mmp0645

Lysine Degradation
1. L-Lysine 2,3-aminomutase (rxn00321[c0]), EC 5.4.3.2
   L-Lysine <-> L-beta-Lysine  (cytosol)
   Genes: mmp0861

Serine Biosynthesis
1. 3-Phospho-D-glycerate:NAD+ 2-oxidoreductase (rxn01101[c0]), EC 1.1.1.95
   NAD + 3-Phosphoglycerate <-> H+ + NADH + 3-Phosphonooxypyruvate  (cytosol)
   Genes: mmp1588 or mmp0870

Polyamine Metabolism
1. S-Adenosyl-L-methionine carboxy-lyase (rxn00127[c0]), EC 4.1.1.50
   H+ + S-Adenosyl-L-methionine -> CO2 + S-Adenosylmethioninamine  (cytosol)
   Genes: mmp1583
2. S-Adenosylmethioninamine:putrescine 3-aminopropyltransferase (rxn01406[c0]), EC 2.5.1.16
   Putrescine + S-Adenosylmethioninamine -> H+ + 5-Methylthioadenosine + Spermidine  (cytosol)
   Genes: mmp1584

Selenocysteine Metabolism
1. ATP:selenide, water phosphotransferase (rxn02569[c0]), EC 2.7.9.3
   H2O + ATP + Selenide <-> 2 H+ + Phosphate + AMP + Selenophosphate  (cytosol)
   Genes: mmp0904

Creatine and Creatinine Degradation
1. Cytosine aminohydrolase (rxn00717[c0]), EC 3.5.4.1
   H+ + H2O + Cytosine -> NH3 + Uracil  (cytosol)
   Genes: mmp0869

Ribosome LSU (Bacteria)
1. Protein biosynthesis (rxn13782[c0])
   -> Protein biosynthesis  (cytosol)
   Genes: mmp1060 and mmp0326 and mmp0946 and mmp0575 and mmp0397 and mmp1592 and mmp1255 and mmp1011 and mmp1026 and mmp1474 and mmp0697 and mmp1510 and mmp0263 and mmp1614 and mmp0584 and mmp1496 and mmp0414 and mmp1616

Threonine and Homoserine Biosynthesis
1. O-Phospho-L-homoserine phospho-lyase (adding water) (rxn01069[c0]), EC 4.2.3.1, 4.2.99.2
   H2O + O-Phospho-L-homoserine -> H+ + L-Threonine + Phosphate  (cytosol)
   Genes: mmp0135
2. O-Phospho-4-hydroxy-L-threonine phospho-lyase (adding water) (rxn03446[c0]), EC 4.2.3.1
   H2O + 4-(Phosphonooxy)-threonine -> H+ + Phosphate + 4-Hydroxy-L-threonine  (cytosol)
   Genes: mmp0135

Acetoin, Butanediol Metabolism
1. 2-Acetolactate carboxy-lyase (rxn02113[c0]), EC 4.1.1.5
   H+ + ALCTT -> CO2 + ACTN  (cytosol)
   Genes: mmp0613

Formaldehyde Assimilation: Ribulose Monophosphate Pathway
1. L-Glutamine:D-fructose-6-phosphate aminotransferase (hexose (rxn00555[c0]), EC 2.6.1.16
   D-fructose-6-phosphate + L-Glutamine <-> L-Glutamate + D-Glucosamine phosphate  (cytosol)
   Genes: mmp1680

DNA-Replication
1. DNA replication (rxn13783[c0])
   -> DNA replication  (cytosol)
   Genes: (mmp0402 or mmp1397) and mmp1516 and mmp0594 and mmp0956 and mmp1286 and mmp0970

Alanine Biosynthesis
1. L-Alanine racemase (rxn00283[c0]), EC 5.1.1.1
   L-Alanine <-> D-Alanine  (cytosol)
   Genes: mmp1512

Folate Biosynthesis; Pentose Phosphate Pathway
1. Sedoheptulose-7-phosphate:D-glyceraldehyde-3-phosphate (rxn01333[c0]), EC 2.2.1.2
   Sedoheptulose7-phosphate + Glyceraldehyde3-phosphate <-> D-fructose-6-phosphate + D-Erythrose4-phosphate  (cytosol)
   Genes: mmp1308

N-Linked Glycosylation in Bacteria
1. UDP-N-acetyl-D-glucosamine 4-epimerase (rxn00295[c0]), EC 5.1.3.7
   UDP-N-acetylglucosamine <-> UDP-N-acetyl-D-galactosamine  (cytosol)
   Genes: mmp1090
2. UDPglucose 4-epimerase (rxn00214[c0]), EC 5.1.3.2
   UDP-glucose <-> UDP-galactose  (cytosol)
   Genes: mmp1090

Valine, Leucine, and Isoleucine Biosynthesis
1. 2-Acetolactate methylmutase (rxn02187[c0]), EC 5.4.99.3, 1.1.1.86
   ALCTT <-> 2-Oxo-3-hydroxyisovalerate  (cytosol)
   Genes: mmp0654

Phenylalanine and Tyrosine Branches from Chorismate
1. L-Aspartate:2-oxoglutarate aminotransferase (rxn01270[c0]), EC 2.6.1.57, 2.6.1.78
   Oxaloacetate + Pretyrosine <-> L-Aspartate + Prephenate  (cytosol)
   Genes: mmp1072 or mmp1527
2. Prephenate hydro-lyase (decarboxylating) (rxn01000[c0]), EC 4.2.1.51, 4.2.1.91
   H+ + Prephenate -> CO2 + H2O + Phenylpyruvate  (cytosol)
   Genes: mmp1528

Pyridoxin(Vitamin B6) Biosynthesis
1. rxn05144 (rxn05144[c0])
   L-Glutamine + Glyceraldehyde3-phosphate + D-Ribulose5-phosphate -> 2 H+ + 3 H2O + Phosphate + L-Glutamate + Pyridoxal phosphate  (cytosol)
   Genes: mmp0103 or mmp1656

Branched Chain Amino Acid Degradation Regulons
1. Acetoacetate:CoA ligase (AMP-forming) (rxn00988[c0]), EC 6.2.1.16
   H+ + CoA + ATP + Acetoacetate -> PPi + AMP + Acetoacetyl-CoA  (cytosol)
   Genes: mmp0566
2. Acetyl-CoA:acetyl-CoA C-acetyltransferase (rxn00178[c0]), EC 2.3.1.16, 2.3.1.9
   2 Acetyl-CoA -> CoA + Acetoacetyl-CoA  (cytosol)
   Genes: mmp1212

tRNA Modification (Bacteria); rRNA Modification (Bacteria)
1. Uracil hydro-lyase (adding D-ribose 5-phosphate) (rxn00776[c0]), EC 4.2.1.70
   ribose-5-phosphate + Uracil -> H2O + Pseudouridine 5'-phosphate  (cytosol)
   Genes: mmp0268

Glycine Reductase, Sarcosine Reductase, and Betaine Reductase
1. hydrogen peroxide reductase (thioredoxin) (rxn09296[c0]), EC 1.11.1.-
   trdrd + H2O2 -> trdox + 2 H2O  (cytosol)
   Genes: mmp1635 or mmp0958

Branched Chain Amino Acid Biosynthesis; Acetoin, Butanediol Metabolism
1. (S)-2-Aceto-2-hydroxybutanoate pyruvate-lyase (carboxylating) (rxn03194[c0]), EC 2.2.1.6
   2-Hydroxyethyl-ThPP + 2-Oxobutyrate <-> 2-Aceto-2-hydroxybutanoate + TPP  (cytosol)
   Genes: mmp0651 and mmp0650

tRNA Modification (Bacteria)
1. RNA transcription (rxn13784[c0])
   -> RNA transcription  (cytosol)
   Genes: mmp1526 and mmp0323

Nitrogen Fixation
1. reduced ferredoxin:dinitrogen oxidoreductase (ATP-hydrolysing) (rxn06874[c0]), EC 1.18.6.1
   16 H2O + 16 ATP + 4 Reducedferredoxin + N2 -> 6 H+ + 16 Phosphate + 16 ADP + 2 NH3 + 4 Oxidizedferredoxin + H2  (cytosol)
   Genes: mmp0853 and mmp0856 and mmp0857 and mmp0858 and mmp0859 and mmp0860

Methionine Degradation
1. pyruvate:thiamin diphosphate acetaldehydetransferase (rxn00011[c0]), EC 1.2.4.1, 2.2.1.6, 4.1.1.1
   H+ + Pyruvate + TPP -> CO2 + 2-Hydroxyethyl-ThPP  (cytosol)
   Genes: mmp0651 and mmp0650

Pyruvate Alanine Serine Interconversions
1. L-Alanine:NAD+ oxidoreductase (deaminating) (rxn00278[c0]), EC 1.4.1.1
   H2O + L-Alanine + NAD <-> H+ + NADH + NH3 + Pyruvate  (cytosol)
   Genes: mmp1513

Sphingolipid Biosynthesis; Biotin Biosynthesis
1. 6-Carboxyhexanoyl-CoA:L-alanine C-carboxyhexanoyltransferase (rxn02297[c0]), EC 2.3.1.47
   H+ + L-Alanine + Pimeloyl-CoA -> CO2 + CoA + 8-Amino-7-oxononanoate  (cytosol)
   Genes: mmp1574

Pentose Phosphate Pathway; De Novo Purine Biosynthesis
1. ATP:D-ribose-5-phosphate pyrophosphotransferase (rxn00770[c0]), EC 2.7.6.1
   ATP + ribose-5-phosphate <-> AMP + PRPP  (cytosol)
   Genes: mmp0410

Pyruvate:Ferredoxin Oxidoreductase
1. Pyruvate Oxidoreductase (rxn05938[c0]), EC 1.2.7.1
   H+ + CO2 + Acetyl-CoA + Reducedferredoxin <-> CoA + Oxidizedferredoxin + Pyruvate  (cytosol)
   Genes: mmp1504 and mmp1502 and mmp1505 and mmp1507 and mmp1503 and mmp1506

Sucrose Metabolism; Teichuronic Acid Biosynthesis
1. UDPglucose:NAD+ oxidoreductase (rxn00211[c0]), EC 1.1.1.22
   H2O + 2 NAD + UDP-glucose <-> 3 H+ + 2 NADH + UDPglucuronate  (cytosol)
   Genes: mmp0706

tRNA Aminoacylation; Heme and Siroheme Biosynthesis
1. L-Glutamate:tRNA(Glu) ligase (AMP-forming) (rxn06937[c0]), EC 6.1.1.17, 6.1.1.24
   H+ + ATP + L-Glutamate + tRNA-Glu -> PPi + AMP + L-Glutamyl-tRNA-Glu  (cytosol)
   Genes: mmp1011

cAMP Signaling in Bacteria; Purine Conversions
1. AMP:pyrophosphate phosphoribosyltransferase (rxn00139[c0]), EC 2.4.2.7, 2.4.2.8
   Adenine + PRPP -> PPi + AMP  (cytosol)
   Genes: mmp0660

Folate Biosynthesis; Tryptophan Synthesis
1. chorismate:L-glutamine aminotransferase (rxn01257[c0]), EC 2.6.1.85
   L-Glutamine + Chorismate <-> L-Glutamate + ADC  (cytosol)
   Genes: mmp1005

L-Fucose Utilization
1. L-Fuculose-1-phosphate lactaldehyde-lyase (rxn01620[c0]), EC 4.1.2.17
   L-Fuculose1-phosphate <-> Glycerone-phosphate + L-Lactaldehyde  (cytosol)
   Genes: mmp1187

HMG CoA Synthesis
1. Palmitate:CoA ligase (AMP-forming) (rxn00947[c0]), EC 6.2.1.3
   H+ + CoA + ATP + Palmitate -> PPi + AMP + Palmitoyl-CoA  (cytosol)
   Genes: mmp0566

Histidine Biosynthesis; Purine Conversions
1. IMP:L-aspartate ligase (GDP-forming) (rxn00838[c0]), EC 6.3.4.4
   L-Aspartate + GTP + IMP -> 2 H+ + Phosphate + Adenylosuccinate + GDP  (cytosol)
   Genes: mmp1432

cAMP Signaling in Bacteria
1. ATP pyrophosphate-lyase (cyclizing) (rxn00065[c0]), EC 4.6.1.1
   ATP -> PPi + cAMP  (cytosol)
   Genes: mmp1064 or mmp1120

Methionine Biosynthesis/Degradation
1. S-Adenosyl-L-homocysteine hydrolase (rxn00141[c0]), EC 3.3.1.1
   H2O + S-Adenosyl-homocysteine <-> Homocysteine + Adenosine  (cytosol)
   Genes: mmp0920

Lysine Biosynthesis DAP Pathway; Threonine and Homoserine Biosynthesis
1. ATP:L-aspartate 4-phosphotransferase (rxn00337[c0]), EC 2.7.2.4
   H+ + ATP + L-Aspartate <-> ADP + 4-Phospho-L-aspartate  (cytosol)
   Genes: mmp1017

Branched Chain Amino Acid Synthesis; Acetoin, Butanediol Metabolism
1. 2-Acetolactate pyruvate-lyase (carboxylating) (rxn02185[c0]), EC 2.2.1.6
   ALCTT + TPP <-> Pyruvate + 2-Hydroxyethyl-ThPP  (cytosol)
   Genes: mmp0651 and mmp0650

Peptidoglycan Biosynthesis; Amino Acid Biosynthesis
1. Undecaprenyl-diphospho-N-acetylmuramoyl-(N-acetylglucosamine)- (rxn03406[c0]), EC 6.3.1.2
   ATP + NH3 + Undecaprenyl-diphospho-N-acetylmuramoyl-(N-acetylglucosamine)-L-alanyl-D-glutamyl-L-lysyl-D-alanyl-D-alanine -> H+ + Phosphate + ADP + Undecaprenyl-diphospho-N-acetylmuramoyl-(N-acetylglucosamine)-L-alanyl-D-glutaminyl-L-lysyl-D-alanyl-D-alanine  (cytosol)
   Genes: mmp1206

Glycolysis and Gluconeogenesis; Theronine and Homoserine Biosynthesis
1. 2-Phospho-D-glycerate 2,3-phosphomutase (rxn01106[c0]), EC 5.4.2.1, 5.4.2.4
   2-Phospho-D-glycerate <-> 3-Phosphoglycerate  (cytosol)
   Genes: mmp0598 or mmp1439 or mmp0112

Glycogen Metabolism
1. cpd00155 phosphorylase (rxn05740[c0]), EC 2.4.1.1
   H+ + Phosphate + Glycogen <-> Glucose-1-phosphate + glycogen(n-1)  (cytosol)
   Genes: mmp1220

Thioredoxin-disulfide Reductase; Pyrimidine Conversions
1. TRDR (rxn05289[c0]), EC 1.6.4.5, 1.8.1.9
   H+ + trdox + NADPH <-> trdrd + NADP  (cytosol)
   Genes: mmp0959

Sucrose Metabolism
1. UTP:alpha-D-glucose-1-phosphate uridylyltransferase (rxn00213[c0]), EC 2.7.7.9
   UTP + Glucose-1-phosphate <-> PPi + UDP-glucose  (cytosol)
   Genes: mmp1091

Peptide Methionine Sufoxide Reductase
1. L-methionine:oxidized-thioredoxin S-oxidoreductase (rxn06077[c0]), EC 1.8.4.13, 1.8.4.14
   trdox + L-Methionine + H2O <-> trdrd + L-Methionine S-oxide  (cytosol)
   Genes: mmp0848

Lysine Biosynthesis; Threonine and Homoserine Biosynthesis
1. L-Aspartate-4-semialdehyde:NADP+ oxidoreductase (phosphorylating) (rxn01643[c0]), EC 1.2.1.11
   NADPH + 4-Phospho-L-aspartate -> NADP + Phosphate + L-Aspartate4-semialdehyde  (cytosol)
   Genes: mmp1391

Glycine and Serine Utilization
1. dihydrolipoylprotein:NAD+ oxidoreductase (rxn06493[c0]), EC 1.8.1.4
   NAD + Dihydrolipolprotein <-> H+ + NADH + Lipoylprotein  (cytosol)
   Genes: mmp1332

Isoprenoid Biosynthesis
1. Farnesyl diphosphate:Isopentenyl diphosphate farnesyl transferase (rxn03843[c0]), EC 2.5.1.-
   Isopentenyldiphosphate + Farnesyldiphosphate -> PPi + trans,trans,cis-Geranylgeranyl diphosphate  (cytosol)
   Genes: mmp1345

Mannose Metabolism
1. D-Mannose 6-phosphate 1,6-phosphomutase (rxn01329[c0]), EC 5.4.2.8
   D-mannose-6-phosphate <-> D-Mannose1-phosphate  (cytosol)
   Genes: mmp1372 or mmp1077

Succinate Dehydrogenase
1. Succinate:(acceptor) oxidoreductase (rxn00288[c0]), EC 1.3.99.1
   Fumarate + FADH2 -> Succinate + FAD  (cytosol)
   Genes: mmp1277 and mmp1067

Coenzyme B12 Synthesis
1. Precorrin 8X 11,12-methylmutase (rxn03512[c0]), EC 5.4.1.2
   H+ + Precorrin 8 <-> Hydrogenobyrinate  (cytosol)
   Genes: mmp0330

Glycine and Serine Utilization; Serine Biosynthesis
1. L-O-Phosphoserine phosphohydrolase (rxn00420[c0]), EC 3.1.3.3
   H2O + phosphoserine -> H+ + Phosphate + L-Serine  (cytosol)
   Genes: mmp0542 or mmp0541

HPr Catabolite Repression System
1. Pyrophosphate phosphohydrolase (rxn00001[c0]), EC 3.6.1.1
   H2O + PPi -> 2 H+ + 2 Phosphate  (cytosol)
   Genes: mmp0219

Polyamine Metabnolism; Arginine and Ornithine Degradation
1. Agmatine amidinohydrolase (rxn00858[c0]), EC 3.5.3.11
   H2O + Agmatine -> Putrescine + Urea  (cytosol)
   Genes: mmp1585

Non-Growth Associated Maintenance
1. ATP phosphohydrolase (protein-secreting) (rxn00062[c0]), EC 3.6.1.3, 3.6.1.5, 3.6.1.8, 3.6.1.15, 3.6.3.1, 3.6.3.2, 3.6.3.3, 3.6.3.4, 3.6.3.5, 3.6.3.6, 3.6.3.7, 3.6.3.8, 3.6.3.9, 3.6.3.10, 3.6.3.11, 3.6.3.12, 3.6.3.14, 3.6.3.15, 3.6.3.16, 3.6.3.17, 3.6.3.18, 3.6.3.19, 3.6.3.20, 3.6.3.21, 3.6.3.22, 3.6.3.23, 3.6.3.24, 3.6.3.25, 3.6.3.26, 3.6.3.27, 3.6.3.28, 3.6.3.29, 3.6.3.30, 3.6.3.31, 3.6.3.32, 3.6.3.33, 3.6.3.34, 3.6.3.35, 3.6.3.36, 3.6.3.37, 3.6.3.38, 3.6.3.39, 3.6.3.40, 3.6.3.41, 3.6.3.42, 3.6.3.43, 3.6.3.44, 3.6.3.46, 3.6.3.47, 3.6.3.48, 3.6.3.49, 3.6.3.50, 3.6.3.51, 3.6.3.52, 3.6.3.53, 3.6.4.1, 3.6.4.2, 3.6.4.3, 3.6.4.4, 3.6.4.5, 3.6.4.6, 3.6.4.7, 3.6.4.8, 3.6.4.9, 3.6.4.10, 3.6.4.11, 3.6.1.-
   H2O + ATP -> H+ + Phosphate + ADP  (cytosol)

Hydroxyaromatic Decarboxylase Family
1. Octaprenyl-hydroxybenzoate decarboxylase (rxn03393[c0]), EC 4.1.1.-
   H+ + 3-Octaprenyl-4-hydroxybenzoate -> CO2 + 2-Octaprenylphenol  (cytosol)
   Genes: mmp1288 and mmp1552

Sulfate Assimilation
1. hydrogen-sulfide:NADP+ oxidoreductase (rxn00623[c0]), EC 1.8.1.2, 1.8.2.2
   4 H+ + Sulfite + 3 NADPH -> 3 H2O + 3 NADP + H2S  (cytosol)
   Genes: mmp0078
2. ATP:sulfate adenylyltransferase (rxn00379[c0]), EC 2.7.7.4
   H+ + ATP + Sulfate -> PPi + APS  (cytosol)
   Genes: mmp0941

dTDP-Rhamnose Synthesis
1. dTTP:alpha-D-glucose-1-phosphate thymidylyltransferase (rxn01675[c0]), EC 2.7.7.24, 2.7.7.33
   TTP + Glucose-1-phosphate -> PPi + dTDPglucose  (cytosol)
   Genes: mmp1076
2. dTDPglucose 4,6-hydro-lyase (rxn01997[c0]), EC 4.2.1.46
   dTDPglucose -> H2O + dTDP-4-oxo-6-deoxy-D-glucose  (cytosol)
   Genes: mmp1090

Glycine and Serine Utilization; Serine Biosynthesis; Pyridoxin Biosynthesis
1. 3-Phosphoserine:2-oxoglutarate aminotransferase (rxn02914[c0]), EC 2.6.1.52
   3-Phosphonooxypyruvate + L-Glutamate -> 2-Oxoglutarate + phosphoserine  (cytosol)
   Genes: mmp0391

Glutathione: Biosynthesis and gamma-Glutamyl Cycle
1. glutathione hydralase (periplasmic) (rxn00350[c0]), EC 2.3.2.2, 3.4.11.4
   H2O + GSH -> L-Glutamate + Cys-Gly  (cytosol)

Chorismate Synthesis; Phenylalanine Synthesis
1. Chorismate pyruvatemutase (rxn01256[c0]), EC 5.4.99.5
   Chorismate -> Prephenate  (cytosol)

CO2 Uptake, Carboxysome
1. Carbonic acid hydro-lyase (rxn00102[c0]), EC 4.2.1.1
   CO2 + H2O -> H+ + H2CO3  (cytosol)
   Genes: mmp1299 or mmp0049

LOS Core Oligosaccharide Biosynthesis
1. D-glycero-D-manno-heptose 1,7-bisphosphate phosphatase (rxn03919[c0]), EC 3.1.-.-
   H2O + D-Glycero-D-manno-heptose1-7-bisphosphate -> H+ + Phosphate + D-Glycero-D-manno-heptose1-phosphate  (cytosol)
   Genes: mmp0359 and mmp1170 and mmp0590

Threonine Degradation; Glycine Biosynthesis
1. L-Threonine:NAD+ oxidoreductase (rxn01068[c0]), EC 1.1.1.103
   L-Threonine + NAD -> H+ + NADH + L-2-Amino-acetoacetate  (cytosol)
2. L-Threonine acetaldehyde-lyase (rxn00541[c0]), EC 4.1.2.5
   L-Threonine -> Glycine + Acetaldehyde  (cytosol)

Inorganic Sulfur Assimilation
1. Adenosine 3',5'-bisphosphate 3'(2')-phosphohydrolase (rxn00137[c0]), EC 3.1.3.7
   H2O + Adenosine 3-5-bisphosphate -> H+ + Phosphate + AMP  (cytosol)

Glycine and Serine Utilization; Threonine Degradation; Glycine Biosynthesis
1. Succinyl-CoA:glycine C-succinyl-transferase(decarboxylating) (rxn00274[c0]), EC 2.3.1.29, 2.3.1.37
   CoA + L-2-Amino-acetoacetate -> Acetyl-CoA + Glycine  (cytosol)
   Genes: mmp1574

KDO2-Lipid A Biosynthesis
1. (R)-3-Hydroxytetradecanoly-[acyl-carrier-protein]:UDP-N-acetyl- (rxn06729[c0]), EC 2.3.1.129
   UDP-N-acetylglucosamine + HMA -> ACP + UDP-3-O-(beta-hydroxymyristoyl)-N-acetylglucosamine  (cytosol)
   Genes: mmp0350
2. D-Arabinose-5-phosphate ketol-isomerase (rxn01117[c0]), EC 5.3.1.13
   D-Ribulose5-phosphate -> D-Arabinose5-phosphate  (cytosol)
   Genes: mmp1016

Polyamine Metabolism; Arginine and Ornithine Degradation
1. L-Ornithine carboxy-lyase (rxn00470[c0]), EC 4.1.1.17
   H+ + Ornithine -> CO2 + Putrescine  (cytosol)

Glutathione: Redox Cycle
1. glutathione:NADP+ oxidoreductase (rxn00086[c0]), EC 1.6.4.2, 1.8.1.7
   H+ + NADPH + Oxidized glutathione -> NADP + 2 GSH  (cytosol)
   Genes: mmp1332

LOS core oligosaccharide biosynthesis
1. glucosyltransferase I (LPS core synthesis) (rxn08618[c0]), EC 2.4.1.-
   UDP-glucose + inner core oligosaccharide lipid A -> UDP + glucosyl-inner core oligosaccharide lipid A  (cytosol)
   Genes: mmp1293

Triacylglycerol Metabolism
1. Phospholipase A1 (phosphatidate, n-C18:0) (periplasm) (rxn09128[c0]), EC 3.1.1.32
   H+ + ocdca + 2-octadecanoyl-sn-glycerol 3-phosphate -> H2O + 1,2-dioctadecanoyl-sn-glycerol 3-phosphate  (cytosol)
   Genes: mmp0276

Coenzyme B12 Biosynthesis; Heme and Siroheme Biosynthesis
1. Adenosylcobalamin 5'-phosphate synthase (rxn03538[c0]), EC 2.7.8.26
   Adenosylcobinamide-GDP + alpha-Ribazole -> GMP + Calomide  (cytosol)
   Genes: mmp0938

Threonine Degradation; Arginine and Ornithine Degradation
1. L-Ornithine ammonia-lyase(cyclizing) (rxn00471[c0]), EC 4.3.1.12
   Ornithine -> H+ + NH3 + L-Proline  (cytosol)

Glutathione Biosynthesis
1. L-Glutamate:L-cysteine gamma-ligase (ADP-forming) (rxn00646[c0]), EC 6.3.2.2
   ATP + L-Glutamate + L-Cysteine -> H+ + Phosphate + ADP + gamma-Glutamylcysteine  (cytosol)
   Genes: mmp0437
2. gamma-L-Glutamyl-L-cysteine:glycine ligase (ADP-forming) (rxn00351[c0]), EC 6.3.2.3
   ATP + Glycine + gamma-Glutamylcysteine -> H+ + Phosphate + ADP + GSH  (cytosol)
   Genes: mmp1600

Pyruvate Metabolism I: Anaplerotic Reactions, PEP
1. Pyruvate:carbon-dioxide ligase (ADP-forming) (rxn00250[c0]), EC 6.4.1.1
   ATP + H2CO3 + Pyruvate -> H+ + Phosphate + Oxaloacetate + ADP  (cytosol)
   Genes: mmp0340 and mmp0341

Cysteine Biosynthesis
1. APSPTi (rxn05256[c0]), EC 1.8.4.10
   trdrd + APS -> trdox + Sulfite + AMP  (cytosol)
   Genes: mmp1681

Formate Hydrogenase
1. Acetyl-CoA:formate C-acetyltransferase (rxn00157[c0]), EC 2.3.1.54
   CoA + Pyruvate -> Acetyl-CoA + Formate  (cytosol)
   Genes: mmp0580

Glycolysis
1. ADP:D-glucose 6-phosphotransferase (rxn04042[c0]), EC 2.7.1.147
   ADP + D-Glucose <-> D-glucose-6-phosphate + AMP  (cytosol)
   Genes: mmp1296
2. ADP:D-fructose-6-phosphate 1-phosphotransferase (rxn04043[c0]), EC 2.7.1.146
   ADP + D-fructose-6-phosphate <-> D-fructose-1,6-bisphosphate + AMP  (cytosol)
   Genes: mmp1296

Arginine and Ornithine Degradation
1. Arginine carboxy-lyase (rxn00405[c0]), EC 4.1.1.19
   H+ + L-Arginine -> CO2 + Agmatine  (cytosol)
   Genes: mmp1582

Tryptophan Catabolism; Pyruvate Metabolism II: Acetyl-CoA, Acetogenesis from Pyruvate
1. acetaldehyde:NAD+ oxidoreductase (CoA-acetylating) (rxn00171[c0]), EC 1.2.1.10
   CoA + NAD + Acetaldehyde <-> H+ + Acetyl-CoA + NADH  (cytosol)
   Genes: mmp1423

Sulfur Assimilation
1. Dsr-LP
   3 H2O + NAD + H2S -> 2 H+ + Sulfite + NADH + 2 H2  (cytosol)
   Genes: mmp0083

Glycolate, Glyoxylate Interconversions
1. glycolaldehyde:NAD+ oxidoreductase (rxn00979[c0]), EC 1.2.1.21
   H2O + NAD + Glycolaldehyde <-> 2 H+ + NADH + Glycolate  (cytosol)
2. Glycolate:NAD+ oxidoreductase (rxn00512[c0]), EC 1.1.1.26, 1.1.1.29
   NAD + Glycolate <-> H+ + NADH + Glyoxalate  (cytosol)

Serine-Glyoxylate Cycle
1. L-Alanine:glyoxylate aminotransferase (rxn00272[c0]), EC 2.6.1.44
   L-Alanine + Glyoxalate <-> Glycine + Pyruvate  (cytosol)

Purine conversions
1. GMP:pyrophosphate phosphoribosyltransferase (rxn00915[c0]), EC 2.4.2.7, 2.4.2.8, 2.4.2.22
   PRPP + Guanine -> PPi + GMP  (cytosol)
   Genes: mmp0145
2. IMP:pyrophosphate phosphoribosyltransferase (rxn00836[c0]), EC 2.4.2.8
   PRPP + HYXN -> PPi + IMP  (cytosol)
   Genes: mmp0145